One subsystem of GCA_000156175.1 (dienerlab/2026_strain_course), a genome-scale metabolic model of an organism or community that the file does not name: 3 reactions and 1 gene.

reaction | equation | compartment | EC | gene rule | PMID
ATP:L-homoserine O-phosphotransferase | ATP + L-Homoserine -> H+ + ADP + O-Phospho-L-homoserine | cytosol | 2.7.1.39 | - | -
O-phospho-L-homoserine phosphate-lyase (adding water;L-threonine-forming) | H2O + O-Phospho-L-homoserine <-> Phosphate + L-Threonine | cytosol | 4.2.3.1 | GG692711_1_68 | -
O-Phospho-4-hydroxy-L-threonine phospho-lyase (adding water) | H2O + 4-(Phosphonooxy)-threonine <-> Phosphate + 4-Hydroxy-L-threonine | cytosol | 4.2.3.1 | GG692711_1_68 | -

Subsystem: L-threonine biosynthesis